Gluconeogenesis in Yarrowia lipolytica
Subsystem of v4.1.2 (Halion1/dFBA-Y.lipo), a genome-scale metabolic model of Yarrowia lipolytica. It holds 68 reactions and 49 genes.

1. 3-methyl-2-oxobutanoate decarboxylase, EC 4.1.1.-, 4.1.1.1, 4.1.1.43, 4.1.1.74
   3-methyl-2-oxobutanoate + H+ → CO2 + isobutyraldehyde  (cytoplasm)
   Genes: YALI0D06930g or YALI0D10131g
   Evidence: PMID 12902239

2. aldehyde dehydrogenase (isobutyl alcohol, NAD), EC 1.1.1.-, 1.1.1.1, 1.1.1.284
   H+ + isobutyraldehyde + NADH → isobutanol + NAD  (cytoplasm)
   Genes: YALI0A15147g or YALI0A16379g or YALI0D25630g or YALI0E07766g or YALI0E17787g or YALI0F09603g
   Evidence: PMID 12702265
   Note: Reaction included due to orthology with S. cerevisiae gene, added by getModelFromHomology

3. 3-methyl-2-oxopentanoate decarboxylase, EC 4.1.1.-, 4.1.1.1, 4.1.1.43, 4.1.1.74
   (S)-3-methyl-2-oxopentanoate + H+ → 2-methylbutanal + CO2  (cytoplasm)
   Genes: YALI0D06930g or YALI0D10131g
   Evidence: PMID 12902239
   KEGG R03894

4. aldehyde dehydrogenase (2-methylbutanol, NAD), EC 1.1.1.-, 1.1.1.1, 1.1.1.284
   2-methylbutanal + H+ + NADH → 2-methylbutanol + NAD  (cytoplasm)
   Genes: YALI0A15147g or YALI0A16379g or YALI0D25630g or YALI0E07766g or YALI0E17787g or YALI0F09603g
   Evidence: PMID 12702265
   Note: Reaction included due to orthology with S. cerevisiae gene, added by getModelFromHomology

5. aldehyde dehydrogenase (2-methylbutanol, NADP), EC 1.1.1.-, 1.1.1.2
   2-methylbutanal + H+ + NADPH → 2-methylbutanol + NADP(+)  (cytoplasm)
   Genes: YALI0A15906g or YALI0B07117g or YALI0B21780g or YALI0C09119g or YALI0C13508g or YALI0D04092g or YALI0E18348g or YALI0F06974g or YALI0F18590g
   Evidence: PMID 12210903, 12423374
   Note: Reaction included due to bidirectional BLAST with S. cerevisiae gene, added by getModelFromHomology

6. aldehyde dehydrogenase (acetaldehyde, NADP), EC 1.2.1.4
   acetaldehyde + H2O + NADP(+) → acetate + 2 H+ + NADPH  (cytoplasm)
   Genes: YALI0C03025g or YALI0D07942g or YALI0E00264g or YALI0F04444g
   Evidence: PMID 15256563
   KEGG R00711
   Note: Reaction included due to orthology with S. cerevisiae gene, added by getModelFromHomology

7. acetyl-CoA synthetase, EC 6.2.1.1
   acetate + ATP + CoA → acetyl-CoA + AMP + diphosphate  (cytoplasm)
   Genes: YALI0F05962g
   Evidence: PMID 8910545
   KEGG R00235
   Note: Reaction included due to bidirectional BLAST with S. cerevisiae gene, added by getModelFromHomology

8. aldehyde dehydrogenase (indole-3-acetaldehyde, NADP), EC 1.2.1.4
   H2O + indol-3-ylacetaldehyde + NADP(+) → 2 H+ + indole-3-acetate + NADPH  (cytoplasm)
   Genes: YALI0C03025g or YALI0D07942g or YALI0E00264g or YALI0F04444g
   Note: Reaction included due to orthology with S. cerevisiae gene, added by getModelFromHomology

9. 4-methyl-2-oxopentanoate decarboxylase, EC 4.1.1.-
   4-methyl-2-oxopentanoate + H+ → 3-methylbutanal + CO2  (cytoplasm)
   Genes: YALI0D10131g
   Evidence: PMID 12902239
   Note: Reaction included due to bidirectional BLAST with S. cerevisiae gene, added by getModelFromHomology

10. aldehyde dehydrogenase (isoamyl alcohol, NAD), EC 1.1.1.-, 1.1.1.1, 1.1.1.284
   3-methylbutanal + H+ + NADH → isoamylol + NAD  (cytoplasm)
   Genes: YALI0A15147g or YALI0A16379g or YALI0D25630g or YALI0E07766g or YALI0E17787g or YALI0F09603g
   Evidence: PMID 12702265
   KEGG R05685
   Note: Reaction included due to orthology with S. cerevisiae gene, added by getModelFromHomology

11. acetyl-CoA synthetase nuclear, EC 6.2.1.1
   ATP + CoA + acetate → acetyl-CoA + AMP + diphosphate  (nucleus)
   Genes: YALI0F05962g
   Evidence: PMID 16857587
   KEGG R00235
   Note: Reaction included due to bidirectional BLAST with S. cerevisiae gene, added by getModelFromHomology

12. mitochondrial alcohol dehydrogenase, EC 1.1.1.1
   acetaldehyde + H+ + NADH → ethanol + NAD  (mitochondrion)
   Genes: YALI0A15147g or YALI0A16379g or YALI0D25630g or YALI0E07766g or YALI0E17787g
   Evidence: PMID 12499363
   KEGG R00754
   Note: Reaction included due to orthology with S. cerevisiae gene, added by getModelFromHomology

13. aldehyde dehydrogenase (2-methylbutanol, NAD), EC 1.1.1.1
   2-methylbutanal + H+ + NADH → 2-methylbutanol + NAD  (mitochondrion)
   Genes: YALI0A15147g or YALI0A16379g or YALI0D25630g or YALI0E07766g or YALI0E17787g
   Evidence: PMID 12499363
   Note: Reaction included due to orthology with S. cerevisiae gene, added by getModelFromHomology

14. aldehyde dehydrogenase (2-phenylethanol, NAD), EC 1.1.1.-, 1.1.1.1, 1.1.1.284
   H+ + NADH + phenylacetaldehyde → 2-phenylethanol + NAD  (cytoplasm)
   Genes: YALI0A15147g or YALI0A16379g or YALI0D25630g or YALI0E07766g or YALI0E17787g or YALI0F09603g
   Evidence: PMID 12702265
   KEGG R02611
   Note: Reaction included due to orthology with S. cerevisiae gene, added by getModelFromHomology

15. aldehyde dehydrogenase (2-phenylethanol, NAD), EC 1.1.1.1
   H+ + NADH + phenylacetaldehyde → 2-phenylethanol + NAD  (mitochondrion)
   Genes: YALI0A15147g or YALI0A16379g or YALI0D25630g or YALI0E07766g or YALI0E17787g
   Evidence: PMID 12499363
   KEGG R02611
   Note: Reaction included due to orthology with S. cerevisiae gene, added by getModelFromHomology

16. aldehyde dehydrogenase (3-aminopropanal, NAD), EC 1.2.1.3
   H2O + NAD + 3-aminopropanal → beta-alanine + 2 H+ + NADH  (cytoplasm)
   Genes: YALI0C03025g or YALI0D07942g or YALI0E00264g or YALI0F04444g
   Evidence: PMID 12586697
   Note: Reaction included due to bidirectional BLAST with S. cerevisiae gene, added by getModelFromHomology

17. aldehyde dehydrogenase (acetylaldehyde, NAD), EC 1.2.1.5
   acetaldehyde + H2O + NAD → acetate + 2 H+ + NADH  (mitochondrion)
   Genes: YALI0C03025g or YALI0D07942g or YALI0E00264g or YALI0F04444g
   Evidence: PMID 15256563
   KEGG R00710
   Note: Reaction included due to orthology with S. cerevisiae gene, added by getModelFromHomology

18. acetyl-CoA synthetase, EC 6.2.1.1
   acetate + ATP + CoA → acetyl-CoA + AMP + diphosphate  (mitochondrion)
   Genes: YALI0F05962g
   KEGG R00235
   Note: Reaction included due to bidirectional BLAST with S. cerevisiae gene, added by getModelFromHomology

19. aldehyde dehydrogenase (acetylaldehyde, NADP), EC 1.2.1.5
   acetaldehyde + H2O + NADP(+) → acetate + 2 H+ + NADPH  (mitochondrion)
   Genes: YALI0C03025g or YALI0D07942g or YALI0E00264g or YALI0F04444g
   Evidence: PMID 15256563
   KEGG R00711
   Note: Reaction included due to orthology with S. cerevisiae gene, added by getModelFromHomology

20. aldehyde dehydrogenase (indole-3-acetaldehyde, NAD), EC 1.2.1.5
   H2O + indol-3-ylacetaldehyde + NAD → 2 H+ + indole-3-acetate + NADH  (mitochondrion)
   Genes: YALI0C03025g or YALI0D07942g or YALI0E00264g or YALI0F04444g
   KEGG R02678
   Note: Reaction included due to orthology with S. cerevisiae gene, added by getModelFromHomology

21. aldehyde dehydrogenase (indole-3-acetaldehyde, NADP), EC 1.2.1.5
   H2O + indol-3-ylacetaldehyde + NADP(+) → 2 H+ + indole-3-acetate + NADPH  (mitochondrion)
   Genes: YALI0C03025g or YALI0D07942g or YALI0E00264g or YALI0F04444g
   Evidence: PMID 9675847
   Note: Reaction included due to orthology with S. cerevisiae gene, added by getModelFromHomology

22. aldehyde dehydrogenase (isoamyl alcohol, NAD), EC 1.1.1.1
   3-methylbutanal + H+ + NADH → isoamylol + NAD  (mitochondrion)
   Genes: YALI0A15147g or YALI0A16379g or YALI0D25630g or YALI0E07766g or YALI0E17787g
   Evidence: PMID 12499363
   KEGG R05685
   Note: Reaction included due to orthology with S. cerevisiae gene, added by getModelFromHomology

23. aldehyde dehydrogenase (isobutyl alcohol, NAD), EC 1.1.1.1
   H+ + isobutyraldehyde + NADH → isobutanol + NAD  (mitochondrion)
   Genes: YALI0A15147g or YALI0A16379g or YALI0D25630g or YALI0E07766g or YALI0E17787g
   Evidence: PMID 12499363
   Note: Reaction included due to orthology with S. cerevisiae gene, added by getModelFromHomology

24. aldehyde dehydrogenase (phenylacetaldehyde, NAD), EC 1.2.1.3
   H2O + NAD + phenylacetaldehyde → 2 H+ + NADH + phenylacetic acid  (cytoplasm)
   Genes: YALI0C03025g or YALI0D07942g or YALI0E00264g or YALI0F04444g
   Evidence: PMID 8801420
   KEGG R02536
   Note: Reaction included due to bidirectional BLAST with S. cerevisiae gene, added by getModelFromHomology

25. aldehyde dehydrogenase (tryptophol, NAD), EC 1.1.1.1
   H+ + indol-3-ylacetaldehyde + NADH → NAD + tryptophol  (mitochondrion)
   Genes: YALI0A15147g or YALI0A16379g or YALI0D25630g or YALI0E07766g or YALI0E17787g
   Evidence: PMID 12499363
   KEGG R02679
   Note: Reaction included due to orthology with S. cerevisiae gene, added by getModelFromHomology

26. Aminobutyraldehyde dehydrogenase, EC 1.2.1.5
   4-aminobutanal + H2O + NAD → gamma-aminobutyrate + 2 H+ + NADH  (mitochondrion)
   Genes: YALI0C03025g or YALI0D07942g or YALI0E00264g or YALI0F04444g
   KEGG R02549

27. D-fructose 1-phosphate D-glyceraldehyde-3-phosphate-lyase, EC 4.1.2.13
   D-fructose 1-phosphate ⇌ D-glyceraldehyde + dihydroxyacetone phosphate  (cytoplasm)
   Genes: YALI0E26004g
   KEGG R02568
   Note: Reaction included due to orthology and bidirectional BLAST with S. cerevisiae gene, added by getModelFromHomology

28. fructose-bisphosphate aldolase, EC 4.1.2.13
   D-fructose 1,6-bisphosphate ⇌ dihydroxyacetone phosphate + glyceraldehyde 3-phosphate  (cytoplasm)
   Genes: YALI0E26004g
   Evidence: PMID 8435847
   Note: Reaction included due to orthology and bidirectional BLAST with S. cerevisiae gene, added by getModelFromHomology

29. sedoheptulose 1,7-bisphosphate D-glyceraldehyde-3-phosphate-lyase, EC 4.1.2.13
   sedoheptulose 1,7-bisphosphate ⇌ D-erythrose 4-phosphate + dihydroxyacetone phosphate  (cytoplasm)
   Genes: YALI0E26004g
   KEGG R01829
   Note: Reaction included due to orthology and bidirectional BLAST with S. cerevisiae gene, added by getModelFromHomology

30. triose-phosphate isomerase, EC 5.3.1.1
   dihydroxyacetone phosphate ⇌ glyceraldehyde 3-phosphate  (cytoplasm)
   Genes: YALI0F05214g
   Evidence: PMID 6759603
   Note: Reaction included due to orthology and bidirectional BLAST with S. cerevisiae gene, added by getModelFromHomology

31. glyceraldehyde-3-phosphate dehydrogenase, EC 1.2.1.12
   glyceraldehyde 3-phosphate + NAD + phosphate ⇌ 1,3-bisphospho-D-glycerate + H+ + NADH  (cytoplasm)
   Genes: YALI0C06369g
   Evidence: PMID 3905788
   Note: Reaction included due to orthology and bidirectional BLAST with S. cerevisiae gene, added by getModelFromHomology

32. diphosphoglyceromutase, EC 5.4.2.11
   1,3-bisphospho-D-glycerate ⇌ 2,3-bisphospho-D-glyceric acid + H+  (cytoplasm)
   Genes: YALI0B02728g
   Evidence: PMID 6313356
   KEGG R01662
   Note: Reaction included due to orthology and bidirectional BLAST with S. cerevisiae gene, added by getModelFromHomology

33. phosphoglycerate kinase, EC 2.7.2.3
   1,3-bisphospho-D-glycerate + ADP ⇌ 3-phosphoglycerate + ATP  (cytoplasm)
   Genes: YALI0D12400g
   Evidence: PMID 6347186
   KEGG R01512
   Note: Reaction included due to bidirectional BLAST with S. cerevisiae gene, added by getModelFromHomology

34. phosphoglycerate mutase, EC 5.4.2.11
   3-phosphoglycerate ⇌ 2-phospho-D-glyceric acid  (cytoplasm)
   Genes: YALI0B02728g
   Evidence: PMID 3033435
   KEGG R01518
   Note: Reaction included due to orthology and bidirectional BLAST with S. cerevisiae gene, added by getModelFromHomology

35. enolase, EC 4.2.1.11
   2-phospho-D-glyceric acid ⇌ H2O + phosphoenolpyruvate  (cytoplasm)
   Genes: YALI0F16819g
   Evidence: PMID 7520111
   KEGG R00658
   Note: Reaction included due to orthology and bidirectional BLAST with S. cerevisiae gene, added by getModelFromHomology

36. pyruvate kinase, EC 2.7.1.40
   ADP + H+ + phosphoenolpyruvate → ATP + pyruvate  (cytoplasm)
   Genes: YALI0F09185g
   Evidence: PMID 6185493
   KEGG R00200
   Note: Reaction included due to orthology and bidirectional BLAST with S. cerevisiae gene, added by getModelFromHomology

37. pyruvate decarboxylase, EC 4.1.1.-, 4.1.1.1, 4.1.1.43, 4.1.1.74
   H+ + pyruvate → acetaldehyde + CO2  (cytoplasm)
   Genes: YALI0D06930g or YALI0D10131g
   KEGG R00224

38. acetaldehyde condensation, EC 4.1.1.-, 4.1.1.1, 4.1.1.43, 4.1.1.74
   2 acetaldehyde → (R)-acetoin  (cytoplasm)
   Genes: YALI0D06930g or YALI0D10131g
   Evidence: PMID 12902239

39. pyruvate decarboxylase (acetoin-forming), EC 4.1.1.-, 4.1.1.1, 4.1.1.43, 4.1.1.74
   acetaldehyde + H+ + pyruvate → (R)-acetoin + CO2  (cytoplasm)
   Genes: YALI0D06930g or YALI0D10131g
   Evidence: PMID 12902239

40. alcohol dehydrogenase, (acetaldehyde to ethanol), EC 1.1.1.1
   acetaldehyde + H+ + NADH → ethanol + NAD  (cytoplasm)
   Genes: YALI0A15147g or YALI0A16379g or YALI0D25630g or YALI0E07766g or YALI0E17787g
   Evidence: PMID 12499363
   KEGG R00754

41. alcohol dehydrogenase (ethanol to acetaldehyde), EC 1.1.1.1
   ethanol + NAD → acetaldehyde + H+ + NADH  (cytoplasm)
   Genes: YALI0A15147g or YALI0A16379g or YALI0D25630g or YALI0E07766g or YALI0E17787g
   Evidence: PMID 12702265
   KEGG R00754
   Note: Reaction included due to orthology with S. cerevisiae gene, added by getModelFromHomology

42. acetaldehyde dehydrogenase, EC 1.2.1.3
   acetaldehyde + H2O + NAD → acetate + H+ + NADH  (cytoplasm)
   Genes: YALI0C03025g or YALI0D07942g or YALI0E00264g or YALI0F04444g
   KEGG R00711
   Note: Reaction included due to bidirectional BLAST with S. cerevisiae gene, added by getModelFromHomology

43. formaldehyde dehydrogenase, EC 1.1.1.-, 1.1.1.1, 1.1.1.284
   formaldehyde + glutathione + NAD → H+ + NADH + S-formylglutathione  (cytoplasm)
   Genes: YALI0F09603g
   Note: Reaction included due to orthology and bidirectional BLAST with S. cerevisiae gene, added by getModelFromHomology

44. glycine cleavage system, EC 1.4.4.2, 1.8.1.4, 2.1.2.10
   L-glycine + NAD + THF → 5,10-methylenetetrahydrofolate + ammonium + CO2 + NADH  (mitochondrion)
   Genes: YALI0E00242g and YALI0F02849g and YALI0D20768g and YALI0A09856g
   Note: Reaction included due to orthology and bidirectional BLAST with S. cerevisiae gene, added by getModelFromHomology, manual curated grRules

45. hexokinase (D-fructose:ATP), EC 2.7.1.1
   ATP + D-fructose → ADP + D-fructose 6-phosphate + H+  (cytoplasm)
   Genes: YALI0B22308g
   KEGG R00760
   Note: Reaction included due to bidirectional BLAST with S. cerevisiae gene, added by getModelFromHomology

46. glucose-6-phosphate isomerase, EC 5.3.1.9
   D-glucose 6-phosphate ⇌ D-fructose 6-phosphate  (cytoplasm)
   Genes: YALI0F07711g
   Evidence: PMID 8435847
   KEGG R00771
   Note: Reaction included due to orthology and bidirectional BLAST with S. cerevisiae gene, added by getModelFromHomology

47. phosphofructokinase, EC 2.7.1.11
   ATP + D-fructose 6-phosphate → ADP + D-fructose 1,6-bisphosphate + H+  (cytoplasm)
   Genes: YALI0D16357g and YALI0D16357g
   Evidence: PMID 3007939
   KEGG R00756
   Note: Reaction included due to bidirectional BLAST with S. cerevisiae gene, added by getModelFromHomology

48. fructose-bisphosphatase, EC 3.1.3.11
   D-fructose 1,6-bisphosphate + H2O → D-fructose 6-phosphate + phosphate  (cytoplasm)
   Genes: YALI0A15972g
   KEGG R00762
   Note: Reaction included due to orthology and bidirectional BLAST with S. cerevisiae gene, added by getModelFromHomology

49. hexokinase (D-glucose:ATP), EC 2.7.1.1, 2.7.1.2
   ATP + D-glucose → ADP + D-glucose 6-phosphate + H+  (cytoplasm)
   Genes: YALI0B22308g or YALI0E15488g
   Evidence: PMID 6394965
   KEGG R00299
   Note: Reaction included due to bidirectional BLAST with S. cerevisiae gene, added by getModelFromHomology

50. phosphoglucomutase, EC 5.4.2.2
   D-glucose 6-phosphate ⇌ D-glucose 1-phosphate  (cytoplasm)
   Genes: YALI0E02090g
   Evidence: PMID 18042468, 8119301
   KEGG R08639
   Note: Reaction included due to orthology and bidirectional BLAST with S. cerevisiae gene, added by getModelFromHomology

51. hexokinase (D-mannose:ATP), EC 2.7.1.1
   ATP + D-mannose → ADP + D-mannose 6-phosphate + H+  (cytoplasm)
   Genes: YALI0B22308g
   KEGG R01326
   Note: Reaction included due to bidirectional BLAST with S. cerevisiae gene, added by getModelFromHomology

52. indole-3-pyruvate decarboxylase, EC 4.1.1.-, 4.1.1.1, 4.1.1.43, 4.1.1.74
   H+ + indole-3-pyruvate → CO2 + indol-3-ylacetaldehyde  (cytoplasm)
   Genes: YALI0D06930g or YALI0D10131g
   Evidence: PMID 12902239
   KEGG R01974

53. aldehyde dehydrogenase (tryptophol, NAD), EC 1.1.1.-, 1.1.1.1, 1.1.1.284
   H+ + indol-3-ylacetaldehyde + NADH → NAD + tryptophol  (cytoplasm)
   Genes: YALI0A15147g or YALI0A16379g or YALI0D25630g or YALI0E07766g or YALI0E17787g or YALI0F09603g
   Evidence: PMID 12702265
   KEGG R02679
   Note: Reaction included due to orthology with S. cerevisiae gene, added by getModelFromHomology

54. phosphoenolpyruvate carboxykinase, EC 4.1.1.49
   ATP + oxaloacetate → ADP + CO2 + phosphoenolpyruvate  (cytoplasm)
   Genes: YALI0C16995g
   KEGG R00341
   Note: Reaction included due to orthology and bidirectional BLAST with S. cerevisiae gene, added by getModelFromHomology

55. phosphopentomutase, EC 5.4.2.2, 5.4.2.7
   alpha-D-ribose 1-phosphate ⇌ ribose-5-phosphate  (cytoplasm)
   Genes: YALI0E02090g or YALI0E02244g
   Note: Reaction included due to orthology and bidirectional BLAST with S. cerevisiae gene, added by getModelFromHomology

56. pyruvate dehydrogenase, EC 1.2.4.1, 1.8.1.4, 2.3.1.12
   CoA + NAD + pyruvate → acetyl-CoA + CO2 + NADH  (mitochondrion)
   Genes: YALI0E27005g and YALI0F20702g and YALI0D20768g and YALI0B09845g and YALI0D23683g
   Evidence: PMID 8433986
   KEGG R00209
   Note: Reaction included due to orthology and bidirectional BLAST with S. cerevisiae gene, added by getModelFromHomology, manual curated grRules

57. tetrahydrofolate aminomethyltransferase, EC 1.4.4.2, 1.8.1.4, 2.1.2.10
   5,10-methenyl-THF + H2O → 5-formyltetrahydrofolic acid + H+  (mitochondrion)
   Genes: YALI0E00242g and YALI0F02849g and YALI0D20768g and YALI0A09856g
   Note: Reaction included due to orthology and bidirectional BLAST with S. cerevisiae gene, added by getModelFromHomology, manual curated grRules

58. UDPglucose 4-epimerase, EC 5.1.3.2, 5.1.3.3
   UDP-D-glucose ⇌ UDP-D-galactose  (cytoplasm)
   Genes: YALI0E26829g
   Note: Reaction included due to orthology and bidirectional BLAST with S. cerevisiae gene, added by getModelFromHomology

59. glycine-cleavage complex (lipoamide), EC 1.4.4.2, 1.8.1.4, 2.1.2.10
   H+ + L-glycine + lipoamide → CO2 + S(8)-aminomethyldihydrolipoamide  (mitochondrion)
   Genes: YALI0E00242g and YALI0F02849g and YALI0D20768g and YALI0A09856g
   Note: Reaction included due to orthology and bidirectional BLAST with S. cerevisiae gene, added by getModelFromHomology, manual curated grRules

60. glycine-cleavage system (lipoamide), EC 1.4.4.2, 1.8.1.4, 2.1.2.10
   S(8)-aminomethyldihydrolipoamide + THF → 5,10-methylenetetrahydrofolate + ammonium + dihydrolipoamide  (mitochondrion)
   Genes: YALI0E00242g and YALI0F02849g and YALI0D20768g and YALI0A09856g
   Note: Reaction included due to orthology and bidirectional BLAST with S. cerevisiae gene, added by getModelFromHomology, manual curated grRules

61. glycine-cleavage complex (lipoamide), EC 1.2.4.2, 1.4.4.2, 1.8.1.4, 2.1.2.10, 2.3.1.61
   dihydrolipoamide + NAD → H+ + lipoamide + NADH  (mitochondrion)
   Genes: YALI0E00242g and YALI0F02849g and YALI0D20768g and YALI0A09856g
   KEGG R01698
   Note: Reaction included due to orthology and bidirectional BLAST with S. cerevisiae gene, added by getModelFromHomology, manual curated grRules

62. oxoglutarate dehydrogenase (lipoamide), EC 1.2.4.2, 1.8.1.4, 2.3.1.61
   2-oxoglutarate + H+ + lipoamide → CO2 + S(8)-succinyldihydrolipoamide  (mitochondrion)
   Genes: YALI0E16929g and YALI0D20768g and YALI0E33517g
   Evidence: PMID 10224250
   Note: Reaction included due to bidirectional BLAST with S. cerevisiae gene, added by getModelFromHomology

63. oxoglutarate dehydrogenase (dihydrolipoamide S-succinyltransferase), EC 1.2.4.2, 1.8.1.4, 2.3.1.61
   CoA + S(8)-succinyldihydrolipoamide → dihydrolipoamide + succinyl-CoA  (mitochondrion)
   Genes: YALI0E16929g and YALI0D20768g and YALI0E33517g
   Evidence: PMID 2178788
   Note: Reaction included due to bidirectional BLAST with S. cerevisiae gene, added by getModelFromHomology

64. glycine-cleavage complex (lipoylprotein), EC 1.4.4.2, 1.8.1.4, 2.1.2.10
   H+ + L-glycine + lipoylprotein → CO2 + S(8)-aminomethyldihydrolipoylprotein  (mitochondrion)
   Genes: YALI0E00242g and YALI0F02849g and YALI0D20768g and YALI0A09856g
   KEGG R03425
   Note: Reaction included due to orthology and bidirectional BLAST with S. cerevisiae gene, added by getModelFromHomology, manual curated grRules

65. glycine-cleavage complex (lipoylprotein), EC 1.4.4.2, 1.8.1.4, 2.1.2.10
   S(8)-aminomethyldihydrolipoylprotein + THF → 5,10-methylenetetrahydrofolate + ammonium + dihydrolipoylprotein  (mitochondrion)
   Genes: YALI0E00242g and YALI0F02849g and YALI0D20768g and YALI0A09856g
   Note: Reaction included due to orthology and bidirectional BLAST with S. cerevisiae gene, added by getModelFromHomology, manual curated grRules

66. glycine-cleavage complex (lipoylprotein), EC 1.4.4.2, 1.8.1.4, 2.1.2.10
   dihydrolipoylprotein + NAD → H+ + lipoylprotein + NADH  (mitochondrion)
   Genes: YALI0E00242g and YALI0F02849g and YALI0D20768g and YALI0A09856g
   KEGG R03815
   Note: Reaction included due to orthology and bidirectional BLAST with S. cerevisiae gene, added by getModelFromHomology, manual curated grRules

67. phosphofructokinase (s7p), EC 2.7.1.11
   ATP + sedoheptulose 7-phosphate → ADP + H+ + sedoheptulose 1,7-bisphosphate  (cytoplasm)
   Genes: YALI0D16357g and YALI0D16357g
   KEGG R01843
   Note: Reaction included due to bidirectional BLAST with S. cerevisiae gene, added by getModelFromHomology

68. sedoheptulose bisphosphatase, EC 3.1.3.37
   sedoheptulose 1,7-bisphosphate → phosphate + sedoheptulose 7-phosphate  (cytoplasm)
   Genes: YALI0D09229g
   Evidence: PMID 21663798, 22672422
   KEGG R01845
   Note: Reaction included due to orthology and bidirectional BLAST with S. cerevisiae gene, added by getModelFromHomology